Roseibacterium-elongatum (paromita98/RECONSTRUCTION-OF-GENOME-SCALE-METABOLIC-MODEL): TCA cycle VII (acetate-producers)
Organism: Roseicyclus elongatus
27 reactions and 5 genes.

reaction | equation | compartment | EC | gene rule | PMID
(S)-Malate:oxygen oxidoreductase | O2 + L-Malate => H2O2 + Oxaloacetate | cytosol | 1.1.5.4, 1.1.3.3 | - | -
acetyl-CoA:oxaloacetate C-acetyltransferase (thioester-hydrolysing) | H2O + Acetyl-CoA + Oxaloacetate => H+ + CoA + Citrate | cytosol | 2.3.3.3, 2.3.3.16, 2.3.3.1, 4.1.3.7 | - | -
citrate hydroxymutase | Citrate <=> Isocitrate | cytosol | 4.2.1.3, 4.2.1.4 | NZ_CP004372_1_2058122_2060854 | -
Isocitrate:NADP+ oxidoreductase (decarboxylating) | NADP + Isocitrate => CO2 + 2-Oxoglutarate + NADPH | cytosol | 1.1.1.42 | NZ_CP004372_1_1332701_1330527 | -
2-oxoglutarate synthase | H+ + CO2 + Succinyl-CoA + 2 Reducedferredoxin <=> 2-Oxoglutarate + CoA + 2 Oxidizedferredoxin | cytosol | 1.2.7.3, 1.2.7.9 | - | -
Isocitrate:NADP+ oxidoreductase (decarboxylating) | NADP + Isocitrate <=> H+ + NADPH + Oxalosuccinate | cytosol | 1.1.1.42 | NZ_CP004372_1_1332701_1330527 | -
oxalosuccinate carboxy-lyase (2-oxoglutarate-forming) | H+ + Oxalosuccinate => CO2 + 2-Oxoglutarate | cytosol | 1.1.1.42 | NZ_CP004372_1_1332701_1330527 | -
Isocitrate:NADP+ oxidoreductase | NADP + D-threo-Isocitric acid <=> H+ + NADPH + Oxalosuccinate | cytosol | 1.1.1.42 | NZ_CP004372_1_1332701_1330527 | -
Isocitrate:NADP+ oxidoreductase | NADP + D-erythro-Isocitric acid <=> H+ + NADPH + Oxalosuccinate | cytosol | 1.1.1.42 | NZ_CP004372_1_1332701_1330527 | -
isocitrate hydro-lyase (cis-aconitate-forming) | Isocitrate <=> H2O + cis-Aconitate | cytosol | 4.2.1.3, 4.2.1.4 | NZ_CP004372_1_2058122_2060854 | -
citrate hydro-lyase (cis-aconitate-forming) | Citrate <=> H2O + cis-Aconitate | cytosol | 4.2.1.3, 4.2.1.4 | NZ_CP004372_1_2058122_2060854 | -
isocitrate hydro-lyase (cis-aconitate-forming) | D-threo-Isocitric acid <=> H2O + cis-Aconitate | cytosol | 4.2.1.3, 4.2.1.4 | NZ_CP004372_1_2058122_2060854 | -
isocitrate hydro-lyase (cis-aconitate-forming) | D-erythro-Isocitric acid <=> H2O + cis-Aconitate | cytosol | 4.2.1.3, 4.2.1.4 | NZ_CP004372_1_2058122_2060854 | -
citrate hydroxymutase | Citrate <=> D-threo-Isocitric acid | cytosol | 4.2.1.3, 4.2.1.4 | NZ_CP004372_1_2058122_2060854 | -
Isocitrate:NADP+ oxidoreductase (decarboxylating) | NADP + D-threo-Isocitric acid => CO2 + 2-Oxoglutarate + NADPH | cytosol | 1.1.1.42 | NZ_CP004372_1_1332701_1330527 | -
citrate hydroxymutase | Citrate <=> D-erythro-Isocitric acid | cytosol | 4.2.1.3, 4.2.1.4 | NZ_CP004372_1_2058122_2060854 | -
Isocitrate:NADP+ oxidoreductase (decarboxylating) | NADP + D-erythro-Isocitric acid => CO2 + 2-Oxoglutarate + NADPH | cytosol | 1.1.1.42 | NZ_CP004372_1_1332701_1330527 | -
(S)-malate hydro-lyase (fumarate-forming) | L-Malate <=> H2O + Fumarate | cytosol | 4.2.1.2 | NZ_CP004372_1_2637784_2636411 | -
fumarate reductase | Fumarate + Menaquinol 8 => Succinate + Menaquinone 8 | cytosol | 1.3.5.1 | NZ_CP004372_1_1661608_1660919 | -
fumarate reductase complex (i.e. FRD, involved in anaerobic respiration, repressed in aerobic respiration) | Succinate + Ubiquinone-8 => Fumarate + Ubiquinol-8 | cytosol | 1.3.5.1 | NZ_CP004372_1_1661608_1660919 or NZ_CP004372_1_1663525_1661729 | -
fumarate reductase | Fumarate + 2-Demethylmenaquinol 8 => Succinate + 2-Demethylmenaquinone 8 | cytosol | 1.3.5.1 | NZ_CP004372_1_1661608_1660919 | -
Succinic dehydrogenase | Succinate + Ubiquinone-6 => Fumarate + Ubiquinol-6 | cytosol | 1.3.5.1 | NZ_CP004372_1_1661608_1660919 or NZ_CP004372_1_1663525_1661729 | -
succinate dehydrogenase (menaquinol 7:0 proton) | Fumarate [cytosol] + mql7 [extracellular space] <=> Succinate [cytosol] + Menaquinone 7 [extracellular space] | several | 1.3.5.1 | NZ_CP004372_1_1661608_1660919 | -
succinate dehydrogenase (methylmenaquinol 7: 0proton) | Fumarate [cytosol] + methymenaquinol 7 [extracellular space] => Succinate [cytosol] + methylmenaquinone 7 [extracellular space] | several | 1.3.5.1 | NZ_CP004372_1_1661608_1660919 | -
Malate dehydrogenase (menaquinone 8 as acceptor) | L-Malate + Menaquinone 8 => Oxaloacetate + Menaquinol 8 | cytosol | 1.1.5.4, 1.1.3.3 | - | -
FAD-dependent malate dehydrogenase | L-Malate + Ubiquinone-8 => Oxaloacetate + Ubiquinol-8 | cytosol | 1.1.5.4, 1.1.3.3 | - | -
MDH4 | L-Malate + Menaquinone6 => Oxaloacetate + Menaquinol6 | cytosol | 1.1.5.4, 1.1.3.3 | - | -